GCA_900200035.1 (dienerlab/2026_strain_course): 5-hydroxybenzimidazolyl adenosylcobamide biosynthesis from adenosylcobinamide-GDP
Organism: an organism or community that the file does not name
6 reactions and 3 genes.

reaction | equation | compartment | EC | gene rule | PMID
rxn02897_c0: Nicotinate-nucleotide:dimethylbenzimidazole phospho-D-ribosyltransferase | Nicotinate ribonucleotide + Dimethylbenzimidazole <=> H+ + Niacin + alpha-Ribazole 5'-phosphate | cytosol | 2.4.2.21 | FZTC01000023_1_1 | -
rxn03150_c0: alpha-ribazole 5-phosphate phosphatase | H2O + alpha-Ribazole 5'-phosphate => Phosphate + alpha-Ribazole | cytosol | 3.1.3.73 | FZTC01000015_1_599 | -
rxn03538_c0: Adenosylcobalamin 5'-phosphate synthase | alpha-Ribazole + Adenosylcobinamide-GDP <=> H+ + GMP + Calomide | cytosol | 2.7.8.26 | FZTC01000021_1_19 | -
rxn10582_c0: Nicotinate-nucleotide 5-hydroxybenzimidazole phosphoribosyltransferase | Nicotinate ribonucleotide + 5-hydroxybenzimidazole => H+ + Niacin + N1-(5-Phospho-alpha-D-ribosyl)-5-hydroxybenzimidazole | cytosol | 2.4.2.21 | FZTC01000023_1_1 | -
rxn46006_c0: adenosylcobinamide-GDP ribazoletransferase | Adenosylcobinamide-GDP + N1-(5-Phospho-alpha-D-ribosyl)-5-hydroxybenzimidazole => H+ + GMP + Coalpha-[alpha-(5-hydroxybenzimidazolyl)]-Cobeta-adenosylcobamide 5'-phosphate | cytosol | 2.7.8.26 | FZTC01000021_1_19 | -
rxn48494_c0: adenosylcobalamin/?-ribazole phosphatase | H2O + Coalpha-[alpha-(5-hydroxybenzimidazolyl)]-Cobeta-adenosylcobamide 5'-phosphate => Phosphate + Coalpha-[alpha-(5-hydroxybenzimidazolyl)]-Cobeta-adenosylcobamide | cytosol | 3.1.3.73 | FZTC01000015_1_599 | -